Glyoxylate and dicarboxylate metabolism in Escherichia coli DEC2B
Subsystem of AGORA2 Escherichia coli DEC2B, a genome-scale metabolic model of Escherichia coli DEC2B, version 2.01. It holds 20 reactions and 41 genes.

reaction | equation | compartment | EC | gene rule | PMID
2H3OGL: 2-Hydroxy-3-oxoadipate glyoxylate-lyase (carboxylating) | 2-Hydroxy-3-oxoadipate + CO2 <-> 2-Oxoglutarate + glyoxylate + H+ | cytosol | - | BC68_RS11020 | -
GLXCL: glyoxalate carboligase | 2 glyoxylate + H+ -> 2-Hydroxy-3-oxopropanoate + CO2 | cytosol | 4.1.1.47 | BC68_RS20645 or WP_001339222.1 | -
HPYRI: hydroxypyruvate isomerase | 3-hydroxypyruvate <-> 2-Hydroxy-3-oxopropanoate | cytosol | 5.3.1.22 | WP_000943565.1 or BC68_RS08910 or BC68_RS20640 | -
TRSAR: tartronate semialdehyde reductase irreversible | 2-Hydroxy-3-oxopropanoate + H+ + NADH -> D-glycerate + NAD+ | cytosol | - | (WP_000765837.1 or BC68_RS06695 or WP_001339978.1 or BC68_RS20635) or (WP_000765837.1 or BC68_RS06695 or WP_001339978.1 or BC68_RS20635) | -
GLYCK2: Glycerate Kinase | ATP + D-glycerate -> D-Glycerate 2-phosphate + ADP + H+ | cytosol | 2.7.1.165, 2.7.1.31 | WP_001386266.1 or BC68_RS10360 or BC68_RS14945 | -
TRSARry: tartronate semialdehyde reductase, NADP | 2-Hydroxy-3-oxopropanoate + H+ + NADPH <-> D-glycerate + NADP+ | cytosol | 1.1.1.60 | (BC68_RS20635 or WP_001339978.1 or WP_000765837.1 or BC68_RS06695) or (WP_001339978.1 or BC68_RS20635 or BC68_RS06695 or WP_000765837.1) | -
GLXO1: Glyoxylate Oxidase | glyoxylate + H2O + NAD+ -> 2 H+ + NADH + oxalate(2-) | cytosol | - | WP_001339902.1 or WP_000153502.1 or WP_000115968.1 or WP_001065564.1 or WP_001075697.1 | -
GLXS: Glyoxylate synthase, reversible | CoA + H+ + L-malate <-> Acetyl-CoA + glyoxylate + H2O | cytosol | 2.3.3.9 | 868139.3.3549_45.peg or 868139.3.4690_44.peg | -
FDH: Formate Dehydrogenase | Formate + NAD+ -> CO2 + NADH | cytosol | 1.2.1.2 | BC68_RS15625 or (BC68_RS15635 or BC68_RS15640) or BC68_RS15630 or BC68_RS15530 or (BC68_RS02745 or BC68_RS02750) or BC68_RS02760 or BC68_RS02755 or BC68_RS02740 | -
GCALDDr: Glycolaldehyde dehydrogenase | glycolaldehyde + H2O + NAD+ <-> glycolate + 2 H+ + NADH | cytosol | 1.2.1.21 | BC68_RS15885 | -
GLYCTO1: Glycolate oxidase | glycolate + O2 -> glyoxylate + Hydrogen peroxide | cytosol | 1.1.3.15 | BC68_RS07475 and unknown gene | -
GLYCTO2: Glycolate oxidase | glycolate + Ubiquinone-8 -> glyoxylate + Ubiquinol-8 | cytosol | 1.1.3.15 | BC68_RS07475 and BC68_RS07480 and BC68_RS07485 | -
GLYCTO3: Glycolate oxidase | glycolate + Menaquinone 8 -> glyoxylate + Menaquinol 8 | cytosol | 1.1.3.15 | BC68_RS07485 and BC68_RS07480 and BC68_RS07475 | -
GLYCTO4: Glycolate oxidase | 2-Demethylmenaquinone 8 + glycolate -> 2-Demethylmenaquinol 8 + glyoxylate | cytosol | 1.1.3.15 | BC68_RS07480 and BC68_RS07475 and BC68_RS07485 | -
LCARS: lacaldehyde reductase (S-propane-1,2-diol forming) | H+ + (S)-lactaldehyde + NADH <-> (S)-propane-1,2-diol + NAD+ | cytosol | 1.1.1.77 | (WP_000013592.1 or BC68_RS08600) or (WP_000013592.1 or BC68_RS08600) | -
PGLYCP: Phosphoglycolate Phosphatase | 2-phosphonatoglycolate(3-) + H2O -> glycolate + phosphate | cytosol | 3.1.3.18 | BC68_RS05610 or WP_001031713.1 | -
TARCGLYLi: (R,R)-tartrate carboxy-lyase (D-glycerate-forming), irreversible | H+ + L-tartrate -> CO2 + D-glycerate | cytosol | - | BC68_RS13940 and BC68_RS13940 | -
TARTD: L(+)-tartrate dehydratase | L-tartrate -> H2O + Oxaloacetate | cytosol | 4.2.1.32 | BC68_RS06980 or BC68_RS06985 | -
TARTRDH: tartrate dehydrogenase | NAD+ + L-tartrate <-> H+ + NADH + Oxaloglycolate | cytosol | 1.1.1.93 | (BC68_RS13940 and BC68_RS13940) or BC68_RS13940 | -
TARTRDH2: meso-Tartaric acid:NAD+ oxidoreductase | NAD+ + meso-Tartrate <-> H+ + NADH + Oxaloglycolate | cytosol | 1.1.1.93 | (BC68_RS13940 and BC68_RS13940) or BC68_RS13940 | -

Genes: BC68_RS11020, BC68_RS15625, BC68_RS15635, BC68_RS15640, BC68_RS15630, BC68_RS15530, BC68_RS02745, BC68_RS02750, BC68_RS02760, BC68_RS02755, BC68_RS02740, BC68_RS15885, BC68_RS20645, WP_001339222.1, WP_001339902.1, WP_000153502.1, WP_000115968.1, WP_001065564.1, WP_001075697.1, 868139.3.3549_45.peg, 868139.3.4690_44.peg, WP_001386266.1, BC68_RS10360, BC68_RS14945, BC68_RS07475, BC68_RS07480, BC68_RS07485, WP_000943565.1, BC68_RS08910, BC68_RS20640, WP_000013592.1, BC68_RS08600, BC68_RS05610, WP_001031713.1, BC68_RS13940, BC68_RS06980, BC68_RS06985, WP_000765837.1, BC68_RS06695, WP_001339978.1, BC68_RS20635